Citrate cycle (TCA cycle) in Helicobacter pylori (strain HPAG1)
Subsystem of Path2Models BMID000000141789, a genome-scale metabolic model of Helicobacter pylori (strain HPAG1). It holds 19 reactions and 23 genes.
The model assigns no subsystems; reactions are grouped by the KEGG pathway of their KEGG reaction, so a group may be only a fragment of its pathway. Arrows are two-way because the pipeline did not curate directions.

- H(+) + oxalatosuccinate(3-) <=> CO(2) + 2-oxoglutarate in the intracellular. oxalosuccinate carboxy-lyase (2-oxoglutarate-forming) (EC 1.1.1.41, 1.1.1.42, 4.1.1.-), encoded by HPAG1_0025 or MetaCyc_GH1F_30_MONOMER. KEGG R00268.
- 2 H(+) + CO(2) + 2 reduced ferredoxin + succinyl-CoA(5-) <=> CoA + 2 oxidized ferredoxin + 2-oxoglutarate in the intracellular. 2-oxoglutarate:ferredoxin oxidoreductase (decarboxylating) (EC 1.2.7.3), encoded by HPAG1_0568 or HPAG1_0569 or HPAG1_0570 or HPAG1_0571. KEGG R01197.
- NAD(+) + isocitrate(3-) <=> NADH(2-) + CO(2) + 2-oxoglutarate in the intracellular. Isocitrate:NAD+ oxidoreductase (decarboxylating) (EC 1.1.1.286, 1.1.1.41), encoded by HPAG1_0025. KEGG R00709.
- 2 H(+) + 2-oxoglutarate + Thiamine diphosphate <=> CO(2) + 3-Carboxy-1-hydroxypropyl-ThPP in the intracellular. R00621 (EC 1.2.4.2), encoded by HPAG1_0568 or HPAG1_0569 or HPAG1_0570 or HPAG1_0571. KEGG R00621.
- [Dihydrolipoyllysine-residue succinyltransferase] S-succinyldihydrolipoyllysine + Thiamine diphosphate <=> 3-Carboxy-1-hydroxypropyl-ThPP + Enzyme N6-(lipoyl)lysine in the intracellular. R03316 (EC 1.2.4.2), encoded by HPAG1_0568 or HPAG1_0569 or HPAG1_0570 or HPAG1_0571. KEGG R03316.
- H(+) + NADH(2-) + Enzyme N6-(lipoyl)lysine <=> dihydrolipoylprotein + NAD(+) in the intracellular. enzyme N6-(dihydrolipoyl)lysine:NAD+ oxidoreductase (EC 1.8.1.4), encoded by HPAG1_0568 or HPAG1_0569 or HPAG1_0570 or HPAG1_0571 or HPAG1_1047 or HPAG1_1048 or HPAG1_1049 or HPAG1_1050. KEGG R07618.
- dihydrolipoylprotein + succinyl-CoA(5-) <=> CoA + [Dihydrolipoyllysine-residue succinyltransferase] S-succinyldihydrolipoyllysine in the intracellular. succinyl-CoA:enzyme N6-(dihydrolipoyl)lysine S-succinyltransferase (EC 2.3.1.61), encoded by HPAG1_0568 or HPAG1_0569 or HPAG1_0570 or HPAG1_0571. KEGG R02570.
- dihydrolipoylprotein + acetyl-CoA(4-) <=> CoA + [Dihydrolipoyllysine-residue acetyltransferase] S-acetyldihydrolipoyllysine in the intracellular. acetyl-CoA:enzyme N6-(dihydrolipoyl)lysine S-acetyltransferase (EC 2.3.1.12), encoded by HPAG1_1047 or HPAG1_1048 or HPAG1_1049 or HPAG1_1050. KEGG R02569.
- H(+) + [Dihydrolipoyllysine-residue acetyltransferase] S-acetyldihydrolipoyllysine + Thiamine diphosphate <=> 2-Hydroxyethyl-ThPP + Enzyme N6-(lipoyl)lysine in the intracellular. R03270 (EC 1.2.4.1), encoded by HPAG1_1047 or HPAG1_1048 or HPAG1_1049 or HPAG1_1050. KEGG R03270.
- H(+) + H(+) + pyruvate + Thiamine diphosphate <=> CO(2) + 2-Hydroxyethyl-ThPP in the intracellular. pyruvate:thiamin diphosphate acetaldehydetransferase (decarboxylating) (EC 1.2.4.1, 2.2.1.6, 4.1.1.1), encoded by HPAG1_1047 or HPAG1_1048 or HPAG1_1049 or HPAG1_1050. KEGG R00014.
- H(+) + CO(2) + reduced ferredoxin + acetyl-CoA(4-) <=> CoA + oxidized ferredoxin + pyruvate in the intracellular. pyruvate:ferredoxin 2-oxidoreductase (CoA-acetylating) (EC 1.2.7.-, 1.2.7.1), encoded by HPAG1_1047 or HPAG1_1048 or HPAG1_1049 or HPAG1_1050 or MetaCyc_GH1F_1073_MONOMER or MetaCyc_GH1F_1074_MONOMER or MetaCyc_GH1F_1075_MONOMER or MetaCyc_GH1F_1076_MONOMER. KEGG R01196.
- H(+) + NADH(2-) + oxaloacetate <=> NAD(+) + (S)-malate in the intracellular. (S)-malate:NAD+ oxidoreductase (EC 1.1.1.299, 1.1.1.37, 1.1.1.38), no gene assigned. KEGG R00342.
- H2O + fumarate(2-) <=> (S)-malate in the intracellular. (S)-malate hydro-lyase (fumarate-forming) (EC 4.2.1.2), encoded by HPAG1_1270 or MetaCyc_GH1F_1304_MONOMER. KEGG R01082.
- H(+) + oxalatosuccinate(3-) + NADPH <=> NADP(+) + isocitrate(3-) in the intracellular. Isocitrate:NADP+ oxidoreductase (EC 1.1.1.42), encoded by HPAG1_0025. KEGG R01899.
- H2O + cis-aconitate(3-) <=> isocitrate(3-) in the intracellular. isocitrate hydro-lyase (cis-aconitate-forming) (EC 4.2.1.3), encoded by HPAG1_0764. KEGG R01900.
- H2O + cis-aconitate(3-) <=> citrate in the intracellular. citrate hydro-lyase (cis-aconitate-forming) (EC 4.2.1.3, 4.2.1.4), encoded by HPAG1_0764 or MetaCyc_GH1F_775_MONOMER. KEGG R01325.
- H2O + acetyl-CoA(4-) + oxaloacetate <=> H(+) + CoA + citrate in the intracellular. acetyl-CoA:oxaloacetate C-acetyltransferase (thioester-hydrolysing) (EC 2.3.3.1, 2.3.3.3, 4.1.3.7), encoded by HPAG1_0024 or MetaCyc_GH1F_29_MONOMER. KEGG R00351.
- CoA + citrate + ATP <=> acetyl-CoA(4-) + oxaloacetate + ADP + phosphate in the intracellular. acetyl-CoA:oxaloacetate C-acetyltransferase [(pro-S)-carboxymethyl-forming, ADP-phosphorylating] (EC 2.3.3.8, 4.1.3.6), encoded by HPAG1_0024. KEGG R00352.
- succinate(2-) + Ubiquinone <=> Ubiquinol + fumarate(2-) in the intracellular. Succinate:ubiquinone oxidoreductase (EC 1.3.5.1), encoded by HPAG1_0185 or HPAG1_0186 or HPAG1_0187. KEGG R02164.

Genes: HPAG1_1047, HPAG1_1048, HPAG1_1049, HPAG1_1050, MetaCyc_GH1F_1073_MONOMER, MetaCyc_GH1F_1074_MONOMER, MetaCyc_GH1F_1075_MONOMER, MetaCyc_GH1F_1076_MONOMER, HPAG1_0568, HPAG1_0569, HPAG1_0570, HPAG1_0571, HPAG1_0025, MetaCyc_GH1F_30_MONOMER, HPAG1_1270, MetaCyc_GH1F_1304_MONOMER, HPAG1_0764, MetaCyc_GH1F_775_MONOMER, HPAG1_0024, MetaCyc_GH1F_29_MONOMER, HPAG1_0185, HPAG1_0186, HPAG1_0187